Generic genome-scale metabolic model of Homo sapiens (QuantitativeBiology/ai-hackathon-humangem): Carnitine shuttle (mitochondrial)
Organism: Homo sapiens
112 reactions and 7 genes.

- CoA + O-butanoylcarnitine <=> butyryl-CoA + L-carnitine in the mitochondria. carnitine O-acetyltransferase (O-butanoylcarnitine) (EC 2.3.1.7), encoded by CRAT or CPT2. PMID 12133002, 4475632, 5810070.
- L-carnitine [cytosol] + O-butanoylcarnitine [mitochondria] <=> L-carnitine [mitochondria] + O-butanoylcarnitine [cytosol]. solute carrier (L-carnitine), encoded by SLC25A20. PMID 14598172, 18406340, 6361812, 8132483, 1735445, 1988962, 2351134, 2355017, 7892212.
- L-carnitine [mitochondria] + L-octanoylcarnitine [cytosol] <=> L-carnitine [cytosol] + L-octanoylcarnitine [mitochondria]. solute carrier (L-carnitine), encoded by SLC25A20. PMID 14598172, 18406340, 6361812, 8132483, 1735445, 1988962, 2351134, 2355017, 7892212.
- L-carnitine [cytosol] + O-propanoylcarnitine [mitochondria] <=> L-carnitine [mitochondria] + O-propanoylcarnitine [cytosol]. solute carrier (L-carnitine), encoded by SLC25A20. PMID 14598172, 18406340, 6361812, 8132483, 1735445, 1988962, 2351134, 2355017, 7892212.
- CoA + L-octanoylcarnitine <=> L-carnitine + octanoyl-CoA in the mitochondria. Octanoyl-CoA:L-carnitine O-octanoyltransferase (EC 2.3.1.137), encoded by CROT. PMID 1735445, 1988962, 2355017, 6361812, 7892212.
- L-carnitine [mitochondria] + O-acetylcarnitine [cytosol] => L-carnitine [cytosol] + O-acetylcarnitine [mitochondria]. solute carrier (L-carnitine), encoded by SLC25A20. PMID 14598172, 18406340, 6361812, 8132483, 1735445, 1988962, 2351134, 2355017, 7892212.
- dodecanoylcarnitine [mitochondria] + L-carnitine [cytosol] <=> dodecanoylcarnitine [cytosol] + L-carnitine [mitochondria]. solute carrier (dodecanoylcarnitine), encoded by SLC25A20 or SLC22A4.
- CoA + O-acetylcarnitine <=> acetyl-CoA + L-carnitine in the mitochondria. Acetyl-CoA:carnitine O-acetyltransferase (EC 2.3.1.7), encoded by CRAT or CPT2. PMID 14598172, 2351134, 6361812, 8132483.
- CoA + O-propanoylcarnitine <=> L-carnitine + propanoyl-CoA in the mitochondria. carnitine O-acetyltransferase (O-propanoylcarnitine) (EC 2.3.1.7), encoded by CRAT or CPT2. PMID 12133002, 4475632, 5810070.
- L-carnitine [mitochondria] + malonyl-carnitine [cytosol] => L-carnitine [cytosol] + malonyl-carnitine [mitochondria]. solute carrier (L-carnitine), encoded by SLC22A1 or SLC25A20 or SLC22A4. PMID 14598172, 18406340, 6361812, 8132483, 1735445, 1988962, 2351134, 2355017, 7892212.
- L-carnitine [cytosol] + tridecanoylcarnitine [mitochondria] <=> L-carnitine [mitochondria] + tridecanoylcarnitine [cytosol]. solute carrier (L-carnitine), encoded by SLC25A20 or SLC22A4.
- CoA + malonyl-carnitine <=> L-carnitine + malonyl-CoA in the mitochondria. palmitoyl-CoA:L-carnitine O-palmitoyltransferase (EC 2.3.1.7), encoded by CRAT or CPT2. PMID 1735445, 1988962, 2355017, 6361812, 7892212.
- CoA + dodecanoylcarnitine <=> lauroyl-CoA + L-carnitine in the mitochondria. carnitine O-acetyltransferase (dodecanoylcarnitine) (EC 2.3.1.7), encoded by CRAT or CPT2.
- CoA + tridecanoylcarnitine <=> L-carnitine + tridecanoyl-CoA in the mitochondria. carnitine O-acetyltransferase (tridecanoylcarnitine) (EC 2.3.1.7), encoded by CRAT or CPT2.
- L-carnitine [cytosol] + tetradecanoylcarnitine [mitochondria] <=> L-carnitine [mitochondria] + tetradecanoylcarnitine [cytosol]. solute carrier (L-carnitine), encoded by SLC22A1 or SLC25A20 or SLC22A4.
- CoA + tetradecanoylcarnitine <=> L-carnitine + myristoyl-CoA in the mitochondria. carnitine O-acetyltransferase (tetradecanoylcarnitine) (EC 2.3.1.7), encoded by CRAT or CPT2.
- L-carnitine [cytosol] + tetradecenoylcarnitine(5) [mitochondria] <=> L-carnitine [mitochondria] + tetradecenoylcarnitine(5) [cytosol]. solute carrier (L-carnitine), encoded by SLC22A1 or SLC25A20 or SLC22A4.
- (9E)-tetradecenoyl-CoA + L-carnitine <=> CoA + tetradecenoylcarnitine(5) in the mitochondria. carnitine O-acetyltransferase ((9E)-tetradecenoyl-CoA) (EC 2.3.1.7), encoded by CRAT or CPT2.
- L-carnitine [cytosol] + tetradecenoylcarnitine(7) [mitochondria] <=> L-carnitine [mitochondria] + tetradecenoylcarnitine(7) [cytosol]. solute carrier (L-carnitine), encoded by SLC22A1 or SLC25A20 or SLC22A4.
- (7Z)-tetradecenoyl-CoA + L-carnitine <=> CoA + tetradecenoylcarnitine(7) in the mitochondria. carnitine O-acetyltransferase ((7Z)-tetradecenoyl-CoA) (EC 2.3.1.7), encoded by CRAT or CPT2.
- L-carnitine [cytosol] + tetradecenoylcarnitine(9) [mitochondria] <=> L-carnitine [mitochondria] + tetradecenoylcarnitine(9) [cytosol]. solute carrier (L-carnitine), encoded by SLC22A1 or SLC25A20 or SLC22A4.
- 5-tetradecenoyl-CoA + L-carnitine <=> CoA + tetradecenoylcarnitine(9) in the mitochondria. carnitine O-acetyltransferase (5-tetradecenoyl-CoA) (EC 2.3.1.7), encoded by CRAT or CPT2.
- L-carnitine [cytosol] + pentadecanoylcarnitine [mitochondria] <=> L-carnitine [mitochondria] + pentadecanoylcarnitine [cytosol]. solute carrier (L-carnitine), encoded by SLC22A1 or SLC25A20 or SLC22A4.
- CoA + pentadecanoylcarnitine <=> L-carnitine + pentadecanoyl-CoA in the mitochondria. carnitine O-acetyltransferase (pentadecanoylcarnitine) (EC 2.3.1.7), encoded by CRAT or CPT2.
- L-carnitine [cytosol] + L-palmitoylcarnitine [mitochondria] <=> L-carnitine [mitochondria] + L-palmitoylcarnitine [cytosol]. solute carrier (L-carnitine), encoded by SLC22A1 or SLC25A20 or SLC22A4. PMID 14598172, 18406340, 6361812, 8132483, 1735445, 1988962, 2351134, 2355017, 7892212, 9399886, 10215651, 15107849, 16729965.
- CoA + L-palmitoylcarnitine <=> L-carnitine + palmitoyl-CoA in the mitochondria. palmitoyl-CoA:L-carnitine O-palmitoyltransferase (EC 2.3.1.7), encoded by CRAT or CPT2. PMID 1735445, 1988962, 2355017, 6361812, 7892212, 7711730.
- hexadecenoylcarnitine(9) [mitochondria] + L-carnitine [cytosol] <=> hexadecenoylcarnitine(9) [cytosol] + L-carnitine [mitochondria]. solute carrier (hexadecenoylcarnitine(9)), encoded by SLC22A1 or SLC25A20 or SLC22A4.
- 7-hexadecenoyl-CoA + L-carnitine <=> CoA + hexadecenoylcarnitine(9) in the mitochondria. carnitine O-acetyltransferase (7-hexadecenoyl-CoA) (EC 2.3.1.7), encoded by CRAT or CPT2.
- L-carnitine [cytosol] + palmitoleoyl-carnitine [mitochondria] <=> L-carnitine [mitochondria] + palmitoleoyl-carnitine [cytosol]. solute carrier (L-carnitine), encoded by SLC22A1 or SLC25A20 or SLC22A4. PMID 14598172, 18406340, 6361812, 8132483, 1735445, 1988962, 2351134, 2355017, 7892212.
- CoA + palmitoleoyl-carnitine <=> L-carnitine + palmitoleoyl-CoA in the mitochondria. palmitoyl-CoA:L-carnitine O-palmitoyltransferase (EC 2.3.1.7), encoded by CRAT or CPT2. PMID 1735445, 1988962, 2355017, 6361812, 7892212.
- heptadecanoylcarnitine [mitochondria] + L-carnitine [cytosol] <=> heptadecanoylcarnitine [cytosol] + L-carnitine [mitochondria]. solute carrier (heptadecanoylcarnitine), encoded by SLC25A20 or SLC22A4.
- CoA + heptadecanoylcarnitine <=> heptadecanoyl-CoA + L-carnitine in the mitochondria. carnitine O-acetyltransferase (heptadecanoylcarnitine) (EC 2.3.1.7), encoded by CRAT or CPT2.
- heptadecenoylcarnitine(7) [mitochondria] + L-carnitine [cytosol] <=> heptadecenoylcarnitine(7) [cytosol] + L-carnitine [mitochondria]. solute carrier (heptadecenoylcarnitine(7)), encoded by SLC22A1 or SLC25A20 or SLC22A4.
- (10Z)-heptadecenoyl-CoA + L-carnitine <=> CoA + heptadecenoylcarnitine(7) in the mitochondria. carnitine O-acetyltransferase ((10Z)-heptadecenoyl-CoA) (EC 2.3.1.7), encoded by CRAT or CPT2.
- heptadecenoylcarnitine(8) [mitochondria] + L-carnitine [cytosol] <=> heptadecenoylcarnitine(8) [cytosol] + L-carnitine [mitochondria]. solute carrier (heptadecenoylcarnitine(8)), encoded by SLC22A1 or SLC25A20 or SLC22A4.
- 9-heptadecenoyl-CoA + L-carnitine <=> CoA + heptadecenoylcarnitine(8) in the mitochondria. carnitine O-acetyltransferase (9-heptadecenoyl-CoA) (EC 2.3.1.7), encoded by CRAT or CPT2.
- L-carnitine [cytosol] + stearoylcarnitine [mitochondria] <=> L-carnitine [mitochondria] + stearoylcarnitine [cytosol]. solute carrier (L-carnitine), encoded by SLC25A20 or SLC22A4. PMID 10215651, 15107849, 16729965.
- CoA + stearoylcarnitine <=> L-carnitine + stearoyl-CoA in the mitochondria. carnitine O-acetyltransferase (stearoylcarnitine) (EC 2.3.1.7), encoded by CRAT or CPT2.
- L-carnitine [cytosol] + octadecenoylcarnitine(5) [mitochondria] <=> L-carnitine [mitochondria] + octadecenoylcarnitine(5) [cytosol]. solute carrier (L-carnitine), encoded by SLC22A1 or SLC25A20 or SLC22A4.
- (13Z)-octadecenoyl-CoA + L-carnitine <=> CoA + octadecenoylcarnitine(5) in the mitochondria. carnitine O-acetyltransferase ((13Z)-octadecenoyl-CoA) (EC 2.3.1.7), encoded by CRAT or CPT2.
- L-carnitine [cytosol] + (11Z)-octadecenoylcarnitine [mitochondria] <=> L-carnitine [mitochondria] + (11Z)-octadecenoylcarnitine [cytosol]. solute carrier (L-carnitine), encoded by SLC22A1 or SLC25A20 or SLC22A4.
- CoA + (11Z)-octadecenoylcarnitine <=> cis-vaccenoyl-CoA + L-carnitine in the mitochondria. carnitine O-acetyltransferase (octadecenoylcarnitine(7)) (EC 2.3.1.7), encoded by CRAT or CPT2.
- L-carnitine [cytosol] + L-oleoylcarnitine [mitochondria] <=> L-carnitine [mitochondria] + L-oleoylcarnitine [cytosol]. solute carrier (L-carnitine), encoded by SLC22A1 or SLC25A20 or SLC22A4. PMID 14598172, 18406340, 6361812, 8132483, 1735445, 1988962, 2351134, 2355017, 7892212.
- CoA + L-oleoylcarnitine <=> L-carnitine + oleoyl-CoA in the mitochondria. carnitine O-acetyltransferase (L-oleoylcarnitine) (EC 2.3.1.7), encoded by CRAT or CPT2. PMID 1735445, 1988962, 2355017, 6361812, 7892212.
- (9E)-octadecenoylcarnitine [cytosol] + L-carnitine [mitochondria] <=> (9E)-octadecenoylcarnitine [mitochondria] + L-carnitine [cytosol]. solute carrier ((9E)-octadecenoylcarnitine), encoded by SLC22A1 or SLC25A20 or SLC22A4.
- (9E)-octadecenoyl-CoA + L-carnitine <=> (9E)-octadecenoylcarnitine + CoA in the mitochondria. carnitine O-acetyltransferase ((9E)-octadecenoyl-CoA) (EC 2.3.1.7), encoded by CRAT or CPT2.
- L-carnitine [cytosol] + (7Z)-octadecenoylcarnitine [mitochondria] <=> L-carnitine [mitochondria] + (7Z)-octadecenoylcarnitine [cytosol]. solute carrier (L-carnitine), encoded by SLC22A1 or SLC25A20 or SLC22A4.
- (7Z)-octadecenoyl-CoA + L-carnitine <=> CoA + (7Z)-octadecenoylcarnitine in the mitochondria. carnitine O-acetyltransferase ((7Z)-octadecenoyl-CoA) (EC 2.3.1.7), encoded by CRAT or CPT2.
- (6Z,9Z)-octadecadienoylcarnitine [cytosol] + L-carnitine [mitochondria] <=> (6Z,9Z)-octadecadienoylcarnitine [mitochondria] + L-carnitine [cytosol]. solute carrier ((6Z,9Z)-octadecadienoylcarnitine), encoded by SLC22A1 or SLC25A20 or SLC22A4.
- (6Z,9Z)-octadecadienoyl-CoA + L-carnitine <=> (6Z,9Z)-octadecadienoylcarnitine + CoA in the mitochondria. carnitine O-acetyltransferase ((6Z,9Z)-octadecadienoyl-CoA) (EC 2.3.1.7), encoded by CRAT or CPT2.
- L-carnitine [cytosol] + nonadecanoylcarnitine [mitochondria] <=> L-carnitine [mitochondria] + nonadecanoylcarnitine [cytosol]. solute carrier (L-carnitine), encoded by SLC25A20 or SLC22A4.
- CoA + nonadecanoylcarnitine <=> L-carnitine + nonadecanoyl-CoA in the mitochondria. carnitine O-acetyltransferase (nonadecanoylcarnitine) (EC 2.3.1.7), encoded by CRAT or CPT2.
- eicosanoylcarnitine [mitochondria] + L-carnitine [cytosol] <=> eicosanoylcarnitine [cytosol] + L-carnitine [mitochondria]. solute carrier (eicosanoylcarnitine), encoded by SLC22A1 or SLC25A20 or SLC22A4.
- CoA + eicosanoylcarnitine <=> eicosanoyl-CoA + L-carnitine in the mitochondria. carnitine O-acetyltransferase (eicosanoylcarnitine) (EC 2.3.1.7), encoded by CRAT or CPT2.
- eicosenoylcarnitine(7) [mitochondria] + L-carnitine [cytosol] <=> eicosenoylcarnitine(7) [cytosol] + L-carnitine [mitochondria]. solute carrier (eicosenoylcarnitine(7)), encoded by SLC22A1 or SLC25A20 or SLC22A4.
- (13Z)-eicosenoyl-CoA + L-carnitine <=> CoA + eicosenoylcarnitine(7) in the mitochondria. carnitine O-acetyltransferase ((13Z)-eicosenoyl-CoA) (EC 2.3.1.7), encoded by CRAT or CPT2.
- eicosenoylcarnitine(9) [mitochondria] + L-carnitine [cytosol] <=> eicosenoylcarnitine(9) [cytosol] + L-carnitine [mitochondria]. solute carrier (eicosenoylcarnitine(9)), encoded by SLC22A1 or SLC25A20 or SLC22A4.
- (11Z)-eicosenoyl-CoA + L-carnitine <=> CoA + eicosenoylcarnitine(9) in the mitochondria. carnitine O-acetyltransferase ((11Z)-eicosenoyl-CoA) (EC 2.3.1.7), encoded by CRAT or CPT2.
- eicosenoylcarnitine(11) [mitochondria] + L-carnitine [cytosol] <=> eicosenoylcarnitine(11) [cytosol] + L-carnitine [mitochondria]. solute carrier (eicosenoylcarnitine(11)), encoded by SLC22A1 or SLC25A20 or SLC22A4.
- 9-eicosenoyl-CoA + L-carnitine <=> CoA + eicosenoylcarnitine(11) in the mitochondria. carnitine O-acetyltransferase (9-eicosenoyl-CoA) (EC 2.3.1.7), encoded by CRAT or CPT2.
- (8Z,11Z)-eicosadienoylcarnitine [cytosol] + L-carnitine [mitochondria] <=> (8Z,11Z)-eicosadienoylcarnitine [mitochondria] + L-carnitine [cytosol]. solute carrier ((8Z,11Z)-eicosadienoylcarnitine), encoded by SLC22A1 or SLC25A20 or SLC22A4.
- (8Z,11Z)-eicosadienoyl-CoA + L-carnitine <=> (8Z,11Z)-eicosadienoylcarnitine + CoA in the mitochondria. carnitine O-acetyltransferase ((8Z,11Z)-eicosadienoyl-CoA) (EC 2.3.1.7), encoded by CRAT or CPT2.
- (5Z,8Z,11Z)-eicosatrienoylcarnitine [cytosol] + L-carnitine [mitochondria] <=> (5Z,8Z,11Z)-eicosatrienoylcarnitine [mitochondria] + L-carnitine [cytosol]. solute carrier ((5Z,8Z,11Z)-eicosatrienoylcarnitine), encoded by SLC22A1 or SLC25A20 or SLC22A4.
- (5Z,8Z,11Z)-eicosatrienoyl-CoA + L-carnitine <=> (5Z,8Z,11Z)-eicosatrienoylcarnitine + CoA in the mitochondria. carnitine O-acetyltransferase ((5Z,8Z,11Z)-eicosatrienoyl-CoA) (EC 2.3.1.7), encoded by CRAT or CPT2.
- heneicosanoylcarnitine [mitochondria] + L-carnitine [cytosol] <=> heneicosanoylcarnitine [cytosol] + L-carnitine [mitochondria]. solute carrier (heneicosanoylcarnitine), encoded by SLC22A1 or SLC25A20 or SLC22A4.
- CoA + heneicosanoylcarnitine <=> heneicosanoyl-CoA + L-carnitine in the mitochondria. carnitine O-acetyltransferase (heneicosanoylcarnitine) (EC 2.3.1.7), encoded by CRAT or CPT2.
- docosanoylcarnitine [mitochondria] + L-carnitine [cytosol] <=> docosanoylcarnitine [cytosol] + L-carnitine [mitochondria]. solute carrier (docosanoylcarnitine), encoded by SLC22A1 or SLC25A20 or SLC22A4.
- CoA + docosanoylcarnitine <=> docosanoyl-CoA + L-carnitine in the mitochondria. carnitine O-acetyltransferase (docosanoylcarnitine) (EC 2.3.1.7), encoded by CRAT or CPT2.
- docosenoylcarnitine [mitochondria] + L-carnitine [cytosol] <=> docosenoylcarnitine [cytosol] + L-carnitine [mitochondria]. solute carrier (docosenoylcarnitine), encoded by SLC22A1 or SLC25A20 or SLC22A4.
- (13Z)-docosenoyl-CoA + L-carnitine <=> CoA + docosenoylcarnitine in the mitochondria. carnitine O-acetyltransferase ((13Z)-docosenoyl-CoA) (EC 2.3.1.7), encoded by CRAT or CPT2.
- docosenoylcarnitine(11) [mitochondria] + L-carnitine [cytosol] <=> docosenoylcarnitine(11) [cytosol] + L-carnitine [mitochondria]. solute carrier (docosenoylcarnitine(11)), encoded by SLC22A1 or SLC25A20 or SLC22A4.
- (11Z)-docosenoyl-CoA + L-carnitine <=> CoA + docosenoylcarnitine(11) in the mitochondria. carnitine O-acetyltransferase ((11Z)-docosenoyl-CoA) (EC 2.3.1.7), encoded by CRAT or CPT2.
- L-carnitine [cytosol] + octadecatrienoylcarnitine [mitochondria] <=> L-carnitine [mitochondria] + octadecatrienoylcarnitine [cytosol]. solute carrier (L-carnitine), encoded by SLC22A1 or SLC25A20 or SLC22A4.
- CoA + octadecatrienoylcarnitine <=> L-carnitine + linolenoyl-CoA in the mitochondria. carnitine O-acetyltransferase (octadecatrienoylcarnitine) (EC 2.3.1.7), encoded by CRAT or CPT2.
- (6Z,9Z,12Z,15Z)-octadecatetraenoylcarnitine [cytosol] + L-carnitine [mitochondria] <=> (6Z,9Z,12Z,15Z)-octadecatetraenoylcarnitine [mitochondria] + L-carnitine [cytosol]. solute carrier ((6Z,9Z,12Z,15Z)-octadecatetraenoylcarnitine), encoded by SLC22A9 or SLC22A1 or SLC25A20 or SLC22A4.
- (6Z,9Z,12Z,15Z)-octadecatetraenoyl-CoA + L-carnitine <=> (6Z,9Z,12Z,15Z)-octadecatetraenoylcarnitine + CoA in the mitochondria. carnitine O-acetyltransferase ((6Z,9Z,12Z,15Z)-octadecatetraenoyl-CoA) (EC 2.3.1.7), encoded by CRAT or CPT2.
- (8Z,11Z,14Z,17Z)-eicosatetraenoylcarnitine [cytosol] + L-carnitine [mitochondria] <=> (8Z,11Z,14Z,17Z)-eicosatetraenoylcarnitine [mitochondria] + L-carnitine [cytosol]. solute carrier ((8Z,11Z,14Z,17Z)-eicosatetraenoylcarnitine), encoded by SLC22A1 or SLC25A20 or SLC22A4.
- (8Z,11Z,14Z,17Z)-eicosatetraenoyl-CoA + L-carnitine <=> (8Z,11Z,14Z,17Z)-eicosatetraenoylcarnitine + CoA in the mitochondria. carnitine O-acetyltransferase ((8Z,11Z,14Z,17Z)-eicosatetraenoyl-CoA) (EC 2.3.1.7), encoded by CRAT or CPT2.
- (5Z,8Z,11Z,14Z,17Z)-eicosapentaenoylcarnitine [cytosol] + L-carnitine [mitochondria] <=> (5Z,8Z,11Z,14Z,17Z)-eicosapentaenoylcarnitine [mitochondria] + L-carnitine [cytosol]. solute carrier ((5Z,8Z,11Z,14Z,17Z)-eicosapentaenoylcarnitine), encoded by SLC22A1 or SLC25A20 or SLC22A4.
- (5Z,8Z,11Z,14Z,17Z)-eicosapentaenoyl-CoA + L-carnitine <=> (5Z,8Z,11Z,14Z,17Z)-eicosapentaenoylcarnitine + CoA in the mitochondria. carnitine O-acetyltransferase ((5Z,8Z,11Z,14Z,17Z)-eicosapentaenoyl-CoA) (EC 2.3.1.7), encoded by CRAT or CPT2.
- (7Z,10Z,13Z,16Z,19Z)-docosapentaenoylcarnitine [cytosol] + L-carnitine [mitochondria] <=> (7Z,10Z,13Z,16Z,19Z)-docosapentaenoylcarnitine [mitochondria] + L-carnitine [cytosol]. solute carrier ((7Z,10Z,13Z,16Z,19Z)-docosapentaenoylcarnitine), encoded by SLC22A1 or SLC25A20 or SLC22A4.
- (7Z,10Z,13Z,16Z,19Z)-docosapentaenoyl-CoA + L-carnitine <=> (7Z,10Z,13Z,16Z,19Z)-docosapentaenoylcarnitine + CoA in the mitochondria. carnitine O-acetyltransferase ((7Z,10Z,13Z,16Z,19Z)-docosapentaenoyl-CoA) (EC 2.3.1.7), encoded by CRAT or CPT2.
- docosahexaenoylcarnitine [mitochondria] + L-carnitine [cytosol] <=> docosahexaenoylcarnitine [cytosol] + L-carnitine [mitochondria]. solute carrier (docosahexaenoylcarnitine), encoded by SLC22A1 or SLC25A20 or SLC22A4.
- (4Z,7Z,10Z,13Z,16Z,19Z)-docosahexaenoyl-CoA + L-carnitine <=> CoA + docosahexaenoylcarnitine in the mitochondria. carnitine O-acetyltransferase ((4Z,7Z,10Z,13Z,16Z,19Z)-docosahexaenoyl-CoA) (EC 2.3.1.7), encoded by CRAT or CPT2.
- (11Z,14Z,17Z)-eicosatrienoylcarnitine [cytosol] + L-carnitine [mitochondria] <=> (11Z,14Z,17Z)-eicosatrienoylcarnitine [mitochondria] + L-carnitine [cytosol]. solute carrier ((11Z,14Z,17Z)-eicosatrienoylcarnitine), encoded by SLC25A20 or SLC22A4. PMID 10215651, 15107849, 16729965.
- (11Z,14Z,17Z)-eicosatrienoyl-CoA + L-carnitine <=> (11Z,14Z,17Z)-eicosatrienoylcarnitine + CoA in the mitochondria. carnitine O-acetyltransferase ((11Z,14Z,17Z)-eicosatrienoyl-CoA) (EC 2.3.1.7), encoded by CRAT or CPT2.
- 13,16,19-docosatrienoylcarnitine [cytosol] + L-carnitine [mitochondria] <=> 13,16,19-docosatrienoylcarnitine [mitochondria] + L-carnitine [cytosol]. solute carrier (13,16,19-docosatrienoylcarnitine), encoded by SLC22A1 or SLC25A20 or SLC22A4.
- 13,16,19-docosatrienoyl-CoA + L-carnitine <=> 13,16,19-docosatrienoylcarnitine + CoA in the mitochondria. carnitine O-acetyltransferase (13,16,19-docosatrienoyl-CoA) (EC 2.3.1.7), encoded by CRAT or CPT2.
- 10,13,16,19-docosatetraenoylcarnitine [cytosol] + L-carnitine [mitochondria] <=> 10,13,16,19-docosatetraenoylcarnitine [mitochondria] + L-carnitine [cytosol]. solute carrier (10,13,16,19-docosatetraenoylcarnitine), encoded by SLC22A1 or SLC25A20 or SLC22A4.
- 10,13,16,19-docosatetraenoyl-CoA + L-carnitine <=> 10,13,16,19-docosatetraenoylcarnitine + CoA in the mitochondria. carnitine O-acetyltransferase (10,13,16,19-docosatetraenoyl-CoA) (EC 2.3.1.7), encoded by CRAT or CPT2.
- L-carnitine [cytosol] + linoleic-carnitine [mitochondria] <=> L-carnitine [mitochondria] + linoleic-carnitine [cytosol]. solute carrier (L-carnitine), encoded by SLC22A9 or SLC22A1 or SLC25A20 or SLC22A4.
- gamma-linolenoylcarnitine [mitochondria] + L-carnitine [cytosol] <=> gamma-linolenoylcarnitine [cytosol] + L-carnitine [mitochondria]. solute carrier (gamma-linolenoylcarnitine), encoded by SLC25A20 or SLC22A4.
- CoA + gamma-linolenoylcarnitine <=> gamma-linolenoyl-CoA + L-carnitine in the mitochondria. carnitine O-acetyltransferase (gamma-linolenoylcarnitine) (EC 2.3.1.7), encoded by CRAT or CPT2.
- eicosatrienoylcarnitine [mitochondria] + L-carnitine [cytosol] <=> eicosatrienoylcarnitine [cytosol] + L-carnitine [mitochondria]. solute carrier (eicosatrienoylcarnitine), encoded by SLC22A1 or SLC25A20 or SLC22A4.
- CoA + eicosatrienoylcarnitine <=> dihomo-gamma-linolenoyl-CoA + L-carnitine in the mitochondria. carnitine O-acetyltransferase (eicosatrienoylcarnitine) (EC 2.3.1.7), encoded by CRAT or CPT2.
- arachidonyl-carnitine [mitochondria] + L-carnitine [cytosol] <=> arachidonyl-carnitine [cytosol] + L-carnitine [mitochondria]. solute carrier (arachidonyl-carnitine), encoded by SLC22A1 or SLC25A20 or SLC22A4.
- arachidonyl-carnitine + CoA <=> arachidonoyl-CoA + L-carnitine in the mitochondria. palmitoyl-CoA:L-carnitine O-palmitoyltransferase (EC 2.3.1.7), encoded by CRAT or CPT2.
- L-carnitine [cytosol] + docosatetraenoylcarnitine [mitochondria] <=> L-carnitine [mitochondria] + docosatetraenoylcarnitine [cytosol]. solute carrier (L-carnitine), encoded by SLC25A20 or SLC22A4.
- (7Z,10Z,13Z,16Z)-docosatetraenoyl-CoA + L-carnitine <=> CoA + docosatetraenoylcarnitine in the mitochondria. carnitine O-acetyltransferase ((7Z,10Z,13Z,16Z)-docosatetraenoyl-CoA) (EC 2.3.1.7), encoded by CRAT or CPT2.
- (4Z,7Z,10Z,13Z,16Z)-docosapentaenoylcarnitine [cytosol] + L-carnitine [mitochondria] <=> (4Z,7Z,10Z,13Z,16Z)-docosapentaenoylcarnitine [mitochondria] + L-carnitine [cytosol]. solute carrier ((4Z,7Z,10Z,13Z,16Z)-docosapentaenoylcarnitine), encoded by SLC22A1 or SLC25A20 or SLC22A4.
- (4Z,7Z,10Z,13Z,16Z)-docosapentaenoyl-CoA + L-carnitine <=> (4Z,7Z,10Z,13Z,16Z)-docosapentaenoylcarnitine + CoA in the mitochondria. carnitine O-acetyltransferase ((4Z,7Z,10Z,13Z,16Z)-docosapentaenoyl-CoA) (EC 2.3.1.7), encoded by CRAT or CPT2.
- eicosadienoylcarnitine [mitochondria] + L-carnitine [cytosol] <=> eicosadienoylcarnitine [cytosol] + L-carnitine [mitochondria]. solute carrier (eicosadienoylcarnitine), encoded by SLC22A1 or SLC25A20 or SLC22A4.
- (11Z,14Z)-eicosadienoyl-CoA + L-carnitine <=> CoA + eicosadienoylcarnitine in the mitochondria. carnitine O-acetyltransferase ((11Z,14Z)-eicosadienoyl-CoA) (EC 2.3.1.7), encoded by CRAT or CPT2.
- (13Z,16Z)-docosadienoylcarnitine [cytosol] + L-carnitine [mitochondria] <=> (13Z,16Z)-docosadienoylcarnitine [mitochondria] + L-carnitine [cytosol]. solute carrier ((13Z,16Z)-docosadienoylcarnitine), encoded by SLC22A9 or SLC22A1 or SLC25A20 or SLC22A4.
- (13Z,16Z)-docosadienoyl-CoA + L-carnitine <=> (13Z,16Z)-docosadienoylcarnitine + CoA + H+ in the mitochondria. carnitine O-acetyltransferase ((13Z,16Z)-docosadienoyl-CoA) (EC 2.3.1.7), encoded by CRAT or CPT2.
- 10,13,16-docosatrienoylcarnitine [cytosol] + L-carnitine [mitochondria] <=> 10,13,16-docosatrienoylcarnitine [mitochondria] + L-carnitine [cytosol]. solute carrier (10,13,16-docosatrienoylcarnitine), encoded by SLC22A9 or SLC22A1 or SLC25A20 or SLC22A4.
- 10,13,16-docosatrienoyl-CoA + L-carnitine <=> 10,13,16-docosatrienoylcarnitine + CoA in the mitochondria. carnitine O-acetyltransferase (10,13,16-docosatrienoyl-CoA) (EC 2.3.1.7), encoded by CRAT or CPT2.
- 4,8-dimethylnonanoylcarnitine [cytosol] + L-carnitine [mitochondria] <=> 4,8-dimethylnonanoylcarnitine [mitochondria] + L-carnitine [cytosol]. 4,8-dimethylnonanoylcarnitine to 4,8-dimethylnonanoylcarnitine conversion, no gene assigned.
- 4(R),8-dimethyl-nonanoyl-CoA + L-carnitine <=> 4,8-dimethylnonanoylcarnitine + CoA in the mitochondria. 4(R),8-dimethyl-nonanoyl-CoA to 4,8-dimethylnonanoylcarnitine conversion, no gene assigned.
- 2,6-dimethylheptanoyl-carnitine [cytosol] + L-carnitine [mitochondria] <=> 2,6-dimethylheptanoyl-carnitine [mitochondria] + L-carnitine [cytosol]. 2,6-dimethylheptanoyl-carnitine to 2,6-dimethylheptanoyl-carnitine conversion, no gene assigned.
- 2(S),6-dimethyl-heptanoyl-CoA + L-carnitine <=> 2,6-dimethylheptanoyl-carnitine + CoA in the mitochondria. 2(S),6-dimethyl-heptanoyl-CoA to 2,6-dimethylheptanoyl-carnitine conversion, no gene assigned.
- CoA + linoleic-carnitine => L-carnitine + linoleoyl-CoA in the mitochondria. carnitine O-acetyltransferase (linoleic-carnitine) (EC 2.3.1.7), encoded by CRAT or CPT2.